Transport, Inner Membrane in an organism or community that the file does not name (part 1 of 2)
Subsystem of E. coli iJR904 (bioasp/meneco-pp), a genome-scale metabolic model of an organism or community that the file does not name. It holds 321 reactions.
The model file names no subsystems; reactions are grouped by the subsystem or pathway that their identifiers have in BiGG, VMH, KEGG or MetaCyc, so a group may be only a fragment of its pathway.

1. 1,2 diacylglycerol transport via flipping (periplasm to cytoplasm, n-C12:0)
   1,2-Diacyl-sn-glycerol (didodecanoyl, n-C12:0) [periplasm] → 1,2-Diacyl-sn-glycerol (didodecanoyl, n-C12:0) [cytosol]

2. 1,2 diacylglycerol transport via flipping (periplasm to cytoplasm, n-C14:0)
   1,2-Diacyl-sn-glycerol (ditetradecanoyl, n-C14:0) [periplasm] → 1,2-Diacyl-sn-glycerol (ditetradecanoyl, n-C14:0) [cytosol]

3. 1,2 diacylglycerol transport via flipping (periplasm to cytoplasm, n-C14:1)
   1,2-Diacyl-sn-glycerol (ditetradec-7-enoyl, n-C14:1) [periplasm] → 1,2-Diacyl-sn-glycerol (ditetradec-7-enoyl, n-C14:1) [cytosol]

4. 1,2 diacylglycerol transport via flipping (periplasm to cytoplasm, n-C16:0)
   1,2-Diacyl-sn-glycerol (dihexadecanoyl, n-C16:0) [periplasm] → 1,2-Diacyl-sn-glycerol (dihexadecanoyl, n-C16:0) [cytosol]

5. 1,2 diacylglycerol transport via flipping (periplasm to cytoplasm, n-C16:1)
   1,2-Diacyl-sn-glycerol (dihexadec-9-enoyl, n-C16:1) [periplasm] → 1,2-Diacyl-sn-glycerol (dihexadec-9-enoyl, n-C16:1) [cytosol]

6. 1,2 diacylglycerol transport via flipping (periplasm to cytoplasm, n-C18:0)
   1,2-Diacyl-sn-glycerol (dioctadecanoyl, n-C18:0) [periplasm] → 1,2-Diacyl-sn-glycerol (dioctadecanoyl, n-C18:0) [cytosol]

7. 1,2 diacylglycerol transport via flipping (periplasm to cytoplasm, n-C18:1)
   1,2-Diacyl-sn-glycerol (dioctadec-11-enoyl, n-C18:1) [periplasm] → 1,2-Diacyl-sn-glycerol (dioctadec-11-enoyl, n-C18:1) [cytosol]

8. (R)-Propane-1,2-diol facilitated transport (periplasm)
   (R)-Propane-1,2-diol [periplasm] ⇌ (R)-Propane-1,2-diol [cytosol]

9. (S)-Propane-1,2-diol facilitated transport (periplasm)
   (S)-Propane-1,2-diol [periplasm] ⇌ (S)-Propane-1,2-diol [cytosol]

10. 1,4-alpha-D-glucan transport via ABC system (periplasm)
   ATP C10H12N5O13P3 [cytosol] + H2O [cytosol] + 1,4-alpha-D-glucan [periplasm] → ADP C10H12N5O10P2 [cytosol] + H+ [cytosol] + Phosphate [cytosol] + 1,4-alpha-D-glucan [cytosol]

11. 2,3-diaminopropionate transport in via proton symport
   2,3-diaminopropionate [periplasm] + H+ [periplasm] → H+ [cytosol] + 2,3-diaminopropionate [cytosol]

12. 2-Acyl-sn-glycero-3-phosphatidate (n-C12:0) transporter via facilitated diffusion (periplasm)
   2-dodecanoyl-sn-glycerol 3-phosphate [periplasm] → 2-dodecanoyl-sn-glycerol 3-phosphate [cytosol]

13. 2-Acyl-sn-glycero-3-phosphatidate (n-C14:0) transporter via facilitated diffusion (periplasm)
   2-tetradecanoyl-sn-glycerol 3-phosphate [periplasm] → 2-tetradecanoyl-sn-glycerol 3-phosphate [cytosol]

14. 2-Acyl-sn-glycero-3-phosphatidate (n-C14:1) transporter via facilitated diffusion (periplasm)
   2-tetradec-7-enoyl-sn-glycerol 3-phosphate [periplasm] → 2-tetradec-7-enoyl-sn-glycerol 3-phosphate [cytosol]

15. 2-Acyl-sn-glycero-3-phosphatidate (n-C16:0) transporter via facilitated diffusion (periplasm)
   2-hexadecanoyl-sn-glycerol 3-phosphate [periplasm] → 2-hexadecanoyl-sn-glycerol 3-phosphate [cytosol]

16. 2-Acyl-sn-glycero-3-phosphatidate (n-C16:1) transporter via facilitated diffusion (periplasm)
   2-hexadec-9-enoyl-sn-glycerol 3-phosphate [periplasm] → 2-hexadec-9-enoyl-sn-glycerol 3-phosphate [cytosol]

17. 2-Acyl-sn-glycero-3-phosphatidate (n-C18:0) transporter via facilitated diffusion (periplasm)
   2-octadecanoyl-sn-glycerol 3-phosphate [periplasm] → 2-octadecanoyl-sn-glycerol 3-phosphate [cytosol]

18. 2-Acyl-sn-glycero-3-phosphatidate (n-C18:1) transporter via facilitated diffusion (periplasm)
   2-octadec-11-enoyl-sn-glycerol 3-phosphate [periplasm] → 2-octadec-11-enoyl-sn-glycerol 3-phosphate [cytosol]

19. 2-Acyl-sn-glycero-3-phosphoethanolamine (n-C12:0) transporter via facilitated diffusion (periplasm)
   2-Acyl-sn-glycero-3-phosphoethanolamine (n-C12:0) [periplasm] → 2-Acyl-sn-glycero-3-phosphoethanolamine (n-C12:0) [cytosol]

20. 2-Acyl-sn-glycero-3-phosphoethanolamine (n-C14:0) transporter via facilitated diffusion (periplasm)
   2-Acyl-sn-glycero-3-phosphoethanolamine (n-C14:0) [periplasm] → 2-Acyl-sn-glycero-3-phosphoethanolamine (n-C14:0) [cytosol]

21. 2-Acyl-sn-glycero-3-phosphoethanolamine (n-C14:1) transporter via facilitated diffusion (periplasm)
   2-Acyl-sn-glycero-3-phosphoethanolamine (n-C14:1) [periplasm] → 2-Acyl-sn-glycero-3-phosphoethanolamine (n-C14:1) [cytosol]

22. 2-Acyl-sn-glycero-3-phosphoethanolamine (n-C16:0) transporter via facilitated diffusion (periplasm)
   2-Acyl-sn-glycero-3-phosphoethanolamine (n-C16:0) [periplasm] → 2-Acyl-sn-glycero-3-phosphoethanolamine (n-C16:0) [cytosol]

23. 2-Acyl-sn-glycero-3-phosphoethanolamine (n-C16:1) transporter via facilitated diffusion (periplasm)
   2-Acyl-sn-glycero-3-phosphoethanolamine (n-C16:1) [periplasm] → 2-Acyl-sn-glycero-3-phosphoethanolamine (n-C16:1) [cytosol]

24. 2-Acyl-sn-glycero-3-phosphoethanolamine (n-C18:0) transporter via facilitated diffusion (periplasm)
   2-Acyl-sn-glycero-3-phosphoethanolamine (n-C18:0) [periplasm] → 2-Acyl-sn-glycero-3-phosphoethanolamine (n-C18:0) [cytosol]

25. 2-Acyl-sn-glycero-3-phosphoethanolamine (n-C18:1) transporter via facilitated diffusion (periplasm)
   2-Acyl-sn-glycero-3-phosphoethanolamine (n-C18:1) [periplasm] → 2-Acyl-sn-glycero-3-phosphoethanolamine (n-C18:1) [cytosol]

26. 2-Acyl-sn-glycero-3-phosphoglycerol (n-C12:0) transporter via facilitated diffusion (periplasm)
   2-Acyl-sn-glycero-3-phosphoglycerol (n-C12:0) [periplasm] → 2-Acyl-sn-glycero-3-phosphoglycerol (n-C12:0) [cytosol]

27. 2-Acyl-sn-glycero-3-phosphoglycerol (n-C14:0) transporter via facilitated diffusion (periplasm)
   2-Acyl-sn-glycero-3-phosphoglycerol (n-C14:0) [periplasm] → 2-Acyl-sn-glycero-3-phosphoglycerol (n-C14:0) [cytosol]

28. 2-Acyl-sn-glycero-3-phosphoglycerol (n-C14:1) transporter via facilitated diffusion (periplasm)
   2-Acyl-sn-glycero-3-phosphoglycerol (n-C14:1) [periplasm] → 2-Acyl-sn-glycero-3-phosphoglycerol (n-C14:1) [cytosol]

29. 2-Acyl-sn-glycero-3-phosphoglycerol (n-C16:0) transporter via facilitated diffusion (periplasm)
   2-Acyl-sn-glycero-3-phosphoglycerol (n-C16:0) [periplasm] → 2-Acyl-sn-glycero-3-phosphoglycerol (n-C16:0) [cytosol]

30. 2-Acyl-sn-glycero-3-phosphoglycerol (n-C16:1) transporter via facilitated diffusion (periplasm)
   2-Acyl-sn-glycero-3-phosphoglycerol (n-C16:1) [periplasm] → 2-Acyl-sn-glycero-3-phosphoglycerol (n-C16:1) [cytosol]

31. 2-Acyl-sn-glycero-3-phosphoglycerol (n-C18:0) transporter via facilitated diffusion (periplasm)
   2-Acyl-sn-glycero-3-phosphoglycerol (n-C18:0) [periplasm] → 2-Acyl-sn-glycero-3-phosphoglycerol (n-C18:0) [cytosol]

32. 2-Acyl-sn-glycero-3-phosphoglycerol (n-C18:1) transporter via facilitated diffusion (periplasm)
   2-Acyl-sn-glycero-3-phosphoglycerol (n-C18:1) [periplasm] → 2-Acyl-sn-glycero-3-phosphoglycerol (n-C18:1) [cytosol]

33. 3-hydroxypropionate transport via proton symport (periplasm)
   3-Hydroxypropanoate [cytosol] + H+ [cytosol] → 3-Hydroxypropanoate [periplasm] + H+ [periplasm]

34. 5-Dehydro-D-gluconate transport via proton symport, reversible (periplasm)
   5-Dehydro-D-gluconate [periplasm] + H+ [periplasm] ⇌ 5-Dehydro-D-gluconate [cytosol] + H+ [cytosol]

35. 5-Methylthio-D-ribose transport via proton symport (periplasm)
   5-Methylthio-D-ribose [cytosol] + H+ [cytosol] → 5-Methylthio-D-ribose [periplasm] + H+ [periplasm]

36. Acetoacetate transport via proton symport  (periplasm)
   Acetoacetate [periplasm] + H+ [periplasm] ⇌ H+ [cytosol] + Acetoacetate [cytosol]

37. Acetaldehyde reversible transport (periplasm)
   Acetaldehyde [periplasm] ⇌ Acetaldehyde [cytosol]

38. N-Acetyl-D-glucosamine transport via PEP:Pyr PTS  (periplasm)
   Phosphoenolpyruvate [cytosol] + N-Acetyl-D-glucosamine [periplasm] → Pyruvate [cytosol] + N-Acetyl-D-glucosamine 6-phosphate [cytosol]

39. Pyruvate reversible transport via proton symport (periplasm)
   H+ [periplasm] + Pyruvate [periplasm] ⇌ Pyruvate [cytosol] + H+ [cytosol]

40. N-acetyl-D-mannosamine transport via PTS  (periplasm)
   Phosphoenolpyruvate [cytosol] + N-Acetyl-D-mannosamine [periplasm] → Pyruvate [cytosol] + N-Acetyl-D-mannosamine 6-phosphate [cytosol]

41. N-acetylmuramate transport via PEP:Pyr PTS (periplasm)
   Phosphoenolpyruvate [cytosol] + N-Acetylmuramate [periplasm] → Pyruvate [cytosol] + N-acetylmuramate 6-phosphate [cytosol]

42. N-acetylneuraminate proton symport (periplasm)
   N-Acetylneuraminate [periplasm] + H+ [periplasm] → H+ [cytosol] + N-Acetylneuraminate [cytosol]

43. O-Acetyl-L-serine export via facilitated transport
   O-Acetyl-L-serine [cytosol] → O-Acetyl-L-serine [periplasm]

44. Acetate reversible transport via proton symport (periplasm)
   Acetate [periplasm] + H+ [periplasm] ⇌ Acetate [cytosol] + H+ [cytosol]

45. Na+/Acetate symport (periplasm)
   Acetate [periplasm] + Sodium [periplasm] → Acetate [cytosol] + Sodium [cytosol]

46. Adenine transport via proton symport (reversible) (periplasm)
   Adenine [periplasm] + H+ [periplasm] ⇌ H+ [cytosol] + Adenine [cytosol]

47. Adenosine transport in via proton symport (periplasm)
   Adenosine [periplasm] + H+ [periplasm] → H+ [cytosol] + Adenosine [cytosol]

48. Adenosylcobalamin transport via ABC system (periplasm)
   ATP C10H12N5O13P3 [cytosol] + H2O [cytosol] + Adenosylcobalamin [periplasm] → ADP C10H12N5O10P2 [cytosol] + H+ [cytosol] + Adenosylcobalamin [cytosol] + Phosphate [cytosol]

49. 2-oxoglutarate reversible transport via symport (periplasm)
   2-Oxoglutarate [periplasm] + H+ [periplasm] ⇌ H+ [cytosol] + 2-Oxoglutarate [cytosol]

50. D-alanyl-D-alanine (DalaDala) transport via ABC system (periplasm)
   ATP C10H12N5O13P3 [cytosol] + H2O [cytosol] + D-Alanyl-D-alanine [periplasm] → ADP C10H12N5O10P2 [cytosol] + H+ [cytosol] + D-Alanyl-D-alanine [cytosol] + Phosphate [cytosol]

51. L-alanine transport via ABC system (periplasm)
   ATP C10H12N5O13P3 [cytosol] + H2O [cytosol] + ala-L [periplasm] → ADP C10H12N5O10P2 [cytosol] + H+ [cytosol] + ala-L [cytosol] + Phosphate [cytosol]

52. L-alanine transport in via proton symport (periplasm)
   ala-L [periplasm] + H+ [periplasm] → H+ [cytosol] + ala-L [cytosol]

53. L-alanine transport in via sodium symport (periplasm)
   ala-L [periplasm] + Sodium [periplasm] → ala-L [cytosol] + Sodium [cytosol]

54. Allantoin transport in via proton symport (periplasm)
   Allantoin [periplasm] + H+ [periplasm] ⇌ H+ [cytosol] + Allantoin [cytosol]

55. D-allose transport via ABC system (periplasm)
   ATP C10H12N5O13P3 [cytosol] + H2O [cytosol] + all-D [periplasm] → ADP C10H12N5O10P2 [cytosol] + H+ [cytosol] + all-D [cytosol] + Phosphate [cytosol]

56. Aerobactin transport via ABC system (periplasm)
   ATP C10H12N5O13P3 [cytosol] + H2O [cytosol] + arbtn-fe3 [periplasm] → ADP C10H12N5O10P2 [cytosol] + H+ [cytosol] + arbtn-fe3 [cytosol] + Phosphate [cytosol]

57. Arbutin transport via PEP:Pyr PTS (periplasm)
   Phosphoenolpyruvate [cytosol] + Arbutin C12H16O7 [periplasm] → Pyruvate [cytosol] + Arbutin 6-phosphate [cytosol]

58. L-ascorbate transport via PEP:Pyr PTS (periplasm)
   Phosphoenolpyruvate [cytosol] + ascb-L [periplasm] → Pyruvate [cytosol] + L-ascorbate-6-phosphate [cytosol]

59. L-asparagine transport via ABC system (periplasm)
   ATP C10H12N5O13P3 [cytosol] + H2O [cytosol] + asn-L [periplasm] → ADP C10H12N5O10P2 [cytosol] + H+ [cytosol] + Phosphate [cytosol] + asn-L [cytosol]

60. L-asparagine reversible transport via proton symport (periplasm)
   asn-L [periplasm] + H+ [periplasm] ⇌ H+ [cytosol] + asn-L [cytosol]

61. Arsenite efflux via ATP hydrolysis (periplasm), EC 3.6.3.16
   Arsenite [cytosol] + ATP C10H12N5O13P3 [cytosol] + H2O [cytosol] → ADP C10H12N5O10P2 [cytosol] + H+ [cytosol] + Arsenite [periplasm] + Phosphate [cytosol]

62. L-aspartate transport via ABC system (periplasm), EC 3.6.3.21
   ATP C10H12N5O13P3 [cytosol] + H2O [cytosol] + asp-L [periplasm] → ADP C10H12N5O10P2 [cytosol] + H+ [cytosol] + asp-L [cytosol] + Phosphate [cytosol]

63. Succinate:aspartate antiporter (periplasm)
   Succinate [cytosol] + asp-L [periplasm] ⇌ asp-L [cytosol] + Succinate [periplasm]

64. Succinate transport via proton symport (2 H) (periplasm)
   2 H+ [periplasm] + Succinate [periplasm] → Succinate [cytosol] + 2 H+ [cytosol]

65. Citrate transport via succinate antiport (periplasm)
   Succinate [cytosol] + Citrate [periplasm] → Succinate [periplasm] + Citrate [cytosol]

66. Citrate transport out via proton antiport (periplasm)
   Citrate [cytosol] + H+ [periplasm] → Citrate [periplasm] + H+ [cytosol]

67. Succintate transport via proton symport (3 H) (periplasm)
   3 H+ [periplasm] + Succinate [periplasm] → Succinate [cytosol] + 3 H+ [cytosol]

68. Succinate transport out via proton antiport (periplasm)
   Succinate [cytosol] + H+ [periplasm] → H+ [cytosol] + Succinate [periplasm]

69. Succinate:fumarate antiporter (periplasm)
   Succinate [cytosol] + Fumarate [periplasm] ⇌ Succinate [periplasm] + Fumarate [cytosol]

70. Succinate:malate antiporter (periplasm)
   Succinate [cytosol] + mal-L [periplasm] ⇌ Succinate [periplasm] + mal-L [cytosol]

71. L-malate transport out via proton antiport (periplasm)
   mal-L [cytosol] + H+ [periplasm] → H+ [cytosol] + mal-L [periplasm]

72. Malate transport via proton symport (2 H) (periplasm)
   2 H+ [periplasm] + mal-L [periplasm] → 2 H+ [cytosol] + mal-L [cytosol]

73. Malate transport via proton symport (3 H) (periplasm)
   3 H+ [periplasm] + mal-L [periplasm] → 3 H+ [cytosol] + mal-L [cytosol]

74. Succinate:D-tartrate antiporter (periplasm)
   Succinate [cytosol] + tartr-D [periplasm] ⇌ tartr-D [cytosol] + Succinate [periplasm]

75. Tartrate/succinate antiporter (periplasm)
   Succinate [cytosol] + tartr-L [periplasm] ⇌ tartr-L [cytosol] + Succinate [periplasm]

76. Aspartate transport via proton symport (2 H) (periplasm)
   asp-L [periplasm] + 2 H+ [periplasm] → 2 H+ [cytosol] + asp-L [cytosol]

77. L-asparate transport via proton symport (3 H) (periplasm)
   asp-L [periplasm] + 3 H+ [periplasm] → 3 H+ [cytosol] + asp-L [cytosol]

78. L-aspartate transport in via proton symport (periplasm)
   asp-L [periplasm] + H+ [periplasm] → H+ [cytosol] + asp-L [cytosol]

79. Beta-alanine transport in via proton symport (periplasm)
   ala-B [periplasm] + H+ [periplasm] → H+ [cytosol] + ala-B [cytosol]

80. Biotin transport via proton symport (periplasm)
   Biotin [periplasm] + H+ [periplasm] → H+ [cytosol] + Biotin [cytosol]

81. Butanesulfonate transport via ABC system (periplasm)
   ATP C10H12N5O13P3 [cytosol] + H2O [cytosol] + Butanesulfonate [periplasm] → Butanesulfonate [cytosol] + ADP C10H12N5O10P2 [cytosol] + H+ [cytosol] + Phosphate [cytosol]

82. Butyrate transport via proton symport, reversible (periplasm)
   Butyrate (n-C4:0) [periplasm] + H+ [periplasm] ⇌ Butyrate (n-C4:0) [cytosol] + H+ [cytosol]

83. Cobinamide transport via ABC system (uptake, periplasm), EC 3.6.3.33
   ATP C10H12N5O13P3 [cytosol] + H2O [cytosol] + Cobinamide [periplasm] → ADP C10H12N5O10P2 [cytosol] + H+ [cytosol] + Cobinamide [cytosol] + Phosphate [cytosol]

84. Cob(1)alamin transport via ABC system (periplasm), EC 3.6.3.33
   ATP C10H12N5O13P3 [cytosol] + H2O [cytosol] + Cob(I)alamin [periplasm] → ADP C10H12N5O10P2 [cytosol] + H+ [cytosol] + Cob(I)alamin [cytosol] + Phosphate [cytosol]

85. L-Cysteinylglycine (Cys-Gly) transport via ABC system (periplasm)
   ATP C10H12N5O13P3 [cytosol] + H2O [cytosol] + Cys Gly C5H10N2O3S [periplasm] → ADP C10H12N5O10P2 [cytosol] + H+ [cytosol] + Cys Gly C5H10N2O3S [cytosol] + Phosphate [cytosol]

86. Choline transport via ABC system (periplasm)
   ATP C10H12N5O13P3 [cytosol] + H2O [cytosol] + Choline C5H14NO [periplasm] → Choline C5H14NO [cytosol] + ADP C10H12N5O10P2 [cytosol] + H+ [cytosol] + Phosphate [cytosol]

87. Choline transport via proton symport (periplasm)
   Choline C5H14NO [periplasm] + H+ [periplasm] → Choline C5H14NO [cytosol] + H+ [cytosol]

88. Chitobiose transport via PEP:Pyr PTS (periplasm)
   Phosphoenolpyruvate [cytosol] + N,N'-diacetylchitobiose [periplasm] → Pyruvate [cytosol] + Diacetylchitobiose-6-phosphate [cytosol]

89. CO2 transporter via diffusion (periplasm)
   CO2 [periplasm] ⇌ CO2 [cytosol]

90. Coprogen transport via ABC system (periplasm)
   ATP C10H12N5O13P3 [cytosol] + H2O [cytosol] + Coprogen [periplasm] → ADP C10H12N5O10P2 [cytosol] + H+ [cytosol] + Phosphate [cytosol] + Coprogen [cytosol]

91. L-carnitine transport via ABC system (periplasm)
   ATP C10H12N5O13P3 [cytosol] + H2O [cytosol] + L-Carnitine [periplasm] → ADP C10H12N5O10P2 [cytosol] + H+ [cytosol] + Phosphate [cytosol] + L-Carnitine [cytosol]

92. L-carnitine outward transport (H+ antiport)
   L-Carnitine [periplasm] + H+ [periplasm] ⇌ H+ [cytosol] + L-Carnitine [cytosol]

93. Carnitine/butyrobetaine antiporter (periplasm)
   Gamma-butyrobetaine [cytosol] + L-Carnitine [periplasm] → Gamma-butyrobetaine [periplasm] + L-Carnitine [cytosol]

94. Cytosine transport in via proton symport (periplasm)
   Cytosine [periplasm] + H+ [periplasm] → H+ [cytosol] + Cytosine [cytosol]

95. Crotonobetaine transport via ABC system (periplasm)
   ATP C10H12N5O13P3 [cytosol] + H2O [cytosol] + Crotonobetaine [periplasm] → ADP C10H12N5O10P2 [cytosol] + H+ [cytosol] + Crotonobetaine [cytosol] + Phosphate [cytosol]

96. Cronobetaine outward transport (H+ antiport)
   Crotonobetaine [periplasm] + H+ [periplasm] ⇌ H+ [cytosol] + Crotonobetaine [cytosol]

97. Cyanate transport via proton symport (periplasm)
   Cyanate [periplasm] + H+ [periplasm] → H+ [cytosol] + Cyanate [cytosol]

98. D-cysteine uptake via ABC system (periplasm)
   ATP C10H12N5O13P3 [cytosol] + H2O [cytosol] + cys-D [periplasm] → cys-D [cytosol] + ADP C10H12N5O10P2 [cytosol] + H+ [cytosol] + Phosphate [cytosol]

99. Cytidine transport in via proton symport (periplasm)
   Cytidine [periplasm] + H+ [periplasm] → H+ [cytosol] + Cytidine [cytosol]

100. Deoxyadenosine transport in via proton symport (periplasm)
   dad-2 [periplasm] + H+ [periplasm] → H+ [cytosol] + dad-2 [cytosol]

101. D-alanine transport in via proton symport (periplasm)
   ala-D [periplasm] + H+ [periplasm] → H+ [cytosol] + ala-D [cytosol]

102. M-diaminopimelic acid ABC transport (periplasm)
   ATP C10H12N5O13P3 [cytosol] + H2O [cytosol] + Meso-2,6-Diaminoheptanedioate [periplasm] → ADP C10H12N5O10P2 [cytosol] + H+ [cytosol] + Phosphate [cytosol] + Meso-2,6-Diaminoheptanedioate [cytosol]

103. Deoxycytidine transport in via proton symport (periplasm)
   Deoxycytidine [periplasm] + H+ [periplasm] → H+ [cytosol] + Deoxycytidine [cytosol]

104. 2-dehydro-3-deoxy-D-gluconate transport via proton symport, reversible (periplasm)
   2-Dehydro-3-deoxy-D-gluconate [periplasm] + H+ [periplasm] ⇌ H+ [cytosol] + 2-Dehydro-3-deoxy-D-gluconate [cytosol]

105. Deoxyguanosine transport in via proton symport (periplasm)
   Deoxyguanosine [periplasm] + H+ [periplasm] → H+ [cytosol] + Deoxyguanosine [cytosol]

106. Dihydroxyacetone transport via facilitated diffusion (periplasm)
   Dihydroxyacetone [periplasm] ⇌ Dihydroxyacetone [cytosol]

107. Deoxyinosine transport in via proton symport (periplasm)
   Deoxyinosine [periplasm] + H+ [periplasm] → H+ [cytosol] + Deoxyinosine [cytosol]

108. Dimethyl sulfoxide transport via diffusion (periplasm)
   Dimethyl sulfoxide [periplasm] ⇌ Dimethyl sulfoxide [cytosol]

109. D-serine transport in via proton symport (periplasm)
   H+ [periplasm] + ser-D [periplasm] → H+ [cytosol] + ser-D [cytosol]

110. Deoxyuridine transport in via proton symport (periplasm)
   Deoxyuridine [periplasm] + H+ [periplasm] → H+ [cytosol] + Deoxyuridine [cytosol]

111. Ethanolamine transport in via proton symport
   Ethanolamine [periplasm] + H+ [periplasm] → H+ [cytosol] + Ethanolamine [cytosol]

112. Ethanesulfonate transport via ABC system (periplasm)
   ATP C10H12N5O13P3 [cytosol] + H2O [cytosol] + Ethanesulfonate [periplasm] → ADP C10H12N5O10P2 [cytosol] + H+ [cytosol] + Ethanesulfonate [cytosol] + Phosphate [cytosol]

113. Ethanol reversible transport via diffusion (periplasm)
   Ethanol [periplasm] ⇌ Ethanol [cytosol]

114. Fructose-6-phosphate transport via phosphate antiport (periplasm)
   2 Phosphate [cytosol] + D-Fructose 6-phosphate [periplasm] → 2 Phosphate [periplasm] + D-Fructose 6-phosphate [cytosol]

115. Formaldehyde transport via diffusion (periplasm)
   Formaldehyde [periplasm] ⇌ Formaldehyde [cytosol]

116. Enterochelin transport (secretion)
   Enterochelin [cytosol] + H+ [periplasm] → H+ [cytosol] + Enterochelin [periplasm]

117. Fructoselysine transport via proton symport (periplasm)
   Fructoselysine [periplasm] + H+ [periplasm] → H+ [cytosol] + Fructoselysine [cytosol]

118. D-fructuronate transport via proton symport, reversible (periplasm)
   D-Fructuronate [periplasm] + H+ [periplasm] ⇌ H+ [cytosol] + D-Fructuronate [cytosol]

119. Fructose transport via PEP:Pyr PTS (f6p generating) (periplasm)
   Phosphoenolpyruvate [cytosol] + D-Fructose [periplasm] → Pyruvate [cytosol] + D-Fructose 6-phosphate [cytosol]

120. D-fructose transport via PEP:Pyr PTS (periplasm)
   Phosphoenolpyruvate [cytosol] + D-Fructose [periplasm] → Pyruvate [cytosol] + D-Fructose 1-phosphate [cytosol]

121. L-fucose transport via proton symport (periplasm)
   fuc-L [periplasm] + H+ [periplasm] ⇌ H+ [cytosol] + fuc-L [cytosol]

122. Fumarate transport via proton symport (2 H) (periplasm)
   Fumarate [periplasm] + 2 H+ [periplasm] → 2 H+ [cytosol] + Fumarate [cytosol]

123. Fumarate transport via proton symport (3 H) (periplasm)
   Fumarate [periplasm] + 3 H+ [periplasm] → 3 H+ [cytosol] + Fumarate [cytosol]

124. Sn-glycerol-3-phosphocholine transport via ABC system (periplasm)
   ATP C10H12N5O13P3 [cytosol] + H2O [cytosol] + Sn-Glycero-3-phosphocholine [periplasm] → Sn-Glycero-3-phosphocholine [cytosol] + ADP C10H12N5O10P2 [cytosol] + H+ [cytosol] + Phosphate [cytosol]

125. Sn-glycerol-3-phosphoethanolamine transport via ABC system (periplasm)
   ATP C10H12N5O13P3 [cytosol] + H2O [cytosol] + Sn-Glycero-3-phosphoethanolamine [periplasm] → Sn-Glycero-3-phosphoethanolamine [cytosol] + ADP C10H12N5O10P2 [cytosol] + H+ [cytosol] + Phosphate [cytosol]

126. Sn-glycerol-3-phosphoglycerol transport via ABC system (periplasm)
   ATP C10H12N5O13P3 [cytosol] + H2O [cytosol] + Glycerophosphoglycerol [periplasm] → ADP C10H12N5O10P2 [cytosol] + H+ [cytosol] + Glycerophosphoglycerol [cytosol] + Phosphate [cytosol]

127. Sn-glycerol-3-phosphoethanolamine transport via ABC system (periplasm)
   ATP C10H12N5O13P3 [cytosol] + H2O [cytosol] + Sn-Glycero-3-phospho-1-inositol [periplasm] → Sn-Glycero-3-phospho-1-inositol [cytosol] + ADP C10H12N5O10P2 [cytosol] + H+ [cytosol] + Phosphate [cytosol]

128. Sn-glycerol-3-phosphoserine transport via ABC system (periplasm)
   ATP C10H12N5O13P3 [cytosol] + H2O [cytosol] + Glycerophosphoserine [periplasm] → ADP C10H12N5O10P2 [cytosol] + H+ [cytosol] + Phosphate [cytosol] + Glycerophosphoserine [cytosol]

129. Glucose-6-phosphate transport via phosphate antiport (periplasm)
   2 Phosphate [cytosol] + D-Glucose 6-phosphate [periplasm] → D-Glucose 6-phosphate [cytosol] + 2 Phosphate [periplasm]

130. L-galactonate transport via proton symport (periplasm)
   galctn-L [periplasm] + H+ [periplasm] → H+ [cytosol] + galctn-L [cytosol]

131. D-galactonate transport via proton symport (periplasm)
   galctn-D [periplasm] + H+ [periplasm] → galctn-D [cytosol] + H+ [cytosol]

132. D-galactarte transport via proton symport, reversible (periplasm)
   galct-D [periplasm] + H+ [periplasm] ⇌ H+ [cytosol] + galct-D [cytosol]

133. Galactitol transport via PEP:Pyr PTS (periplasm)
   Phosphoenolpyruvate [cytosol] + Galactitol [periplasm] → Pyruvate [cytosol] + Galactitol 1-phosphate [cytosol]

134. D-galacturonate transport via proton symport, reversible (periplasm)
   D-Galacturonate [periplasm] + H+ [periplasm] ⇌ D-Galacturonate [cytosol] + H+ [cytosol]

135. D-galactose transport via ABC system (periplasm), EC 3.6.3.17
   ATP C10H12N5O13P3 [cytosol] + H2O [cytosol] + D-Galactose [periplasm] → ADP C10H12N5O10P2 [cytosol] + H+ [cytosol] + D-Galactose [cytosol] + Phosphate [cytosol]

136. D-galactose transport in via proton symport (periplasm)
   D-Galactose [periplasm] + H+ [periplasm] → H+ [cytosol] + D-Galactose [cytosol]

137. D-Glucosamine 6-phosphate transport via phosphate antiport (periplasm)
   2 Phosphate [cytosol] + D-Glucosamine 6-phosphate [periplasm] → D-Glucosamine 6-phosphate [cytosol] + 2 Phosphate [periplasm]

138. D-glucosamine transport via PEP:Pyr PTS (periplasm)
   Phosphoenolpyruvate [cytosol] + D-Glucosamine [periplasm] → Pyruvate [cytosol] + D-Glucosamine 6-phosphate [cytosol]

139. D-gluconate transport via proton symport, reversible (periplasm)
   D-Gluconate [periplasm] + H+ [periplasm] ⇌ H+ [cytosol] + D-Gluconate [cytosol]

140. D-glucarate transport via proton symport, reversible (periplasm)
   D-Glucarate [periplasm] + H+ [periplasm] ⇌ H+ [cytosol] + D-Glucarate [cytosol]

141. D-glucuronate transport via proton symport, reversible (periplasm)
   D-Glucuronate [periplasm] + H+ [periplasm] ⇌ H+ [cytosol] + D-Glucuronate [cytosol]

142. D-glucose transport via ABC system (periplasm), EC 3.6.3.17
   ATP C10H12N5O13P3 [cytosol] + H2O [cytosol] + glc-D [periplasm] → ADP C10H12N5O10P2 [cytosol] + H+ [cytosol] + Phosphate [cytosol] + glc-D [cytosol]

143. D-glucose transport via PEP:Pyr PTS (periplasm)
   Phosphoenolpyruvate [cytosol] + glc-D [periplasm] → Pyruvate [cytosol] + D-Glucose 6-phosphate [cytosol]

144. D-glucose transport in via proton symport (periplasm)
   glc-D [periplasm] + H+ [periplasm] → H+ [cytosol] + glc-D [cytosol]

145. L-glutamine transport via ABC system (periplasm), EC 3.6.3.21
   ATP C10H12N5O13P3 [cytosol] + H2O [cytosol] + gln-L [periplasm] → ADP C10H12N5O10P2 [cytosol] + H+ [cytosol] + Phosphate [cytosol] + gln-L [cytosol]

146. L-glutamate transport via ABC system (periplasm), EC 3.6.3.21
   ATP C10H12N5O13P3 [cytosol] + H2O [cytosol] + glu-L [periplasm] → ADP C10H12N5O10P2 [cytosol] + H+ [cytosol] + glu-L [cytosol] + Phosphate [cytosol]

147. 4-aminobutyrate/glutamate antiport (periplasm)
   4-Aminobutanoate [cytosol] + glu-L [periplasm] ⇌ glu-L [cytosol] + 4-Aminobutanoate [periplasm]

148. 4-aminobutyrate transport in via proton symport (periplasm)
   4-Aminobutanoate [periplasm] + H+ [periplasm] → H+ [cytosol] + 4-Aminobutanoate [cytosol]

149. L-glutamate transport via proton symport, reversible (periplasm)
   glu-L [periplasm] + H+ [periplasm] ⇌ H+ [cytosol] + glu-L [cytosol]

150. Na+/glutamate symport (periplasm)
   glu-L [periplasm] + Sodium [periplasm] → glu-L [cytosol] + Sodium [cytosol]

151. Glyceraldehyde facilitated diffusion (periplasm)
   D-Glyceraldehyde [periplasm] ⇌ D-Glyceraldehyde [cytosol]

152. Glycine betaine transport via ABC system (periplasm)
   ATP C10H12N5O13P3 [cytosol] + H2O [cytosol] + Glycine betaine [periplasm] → ADP C10H12N5O10P2 [cytosol] + H+ [cytosol] + Glycine betaine [cytosol] + Phosphate [cytosol]

153. Glycine betaine transport via proton symport (periplasm)
   Glycine betaine [periplasm] + H+ [periplasm] → H+ [cytosol] + Glycine betaine [cytosol]

154. Sn-Glycerol 2-phosphate transport via ABC system (periplasm)
   ATP C10H12N5O13P3 [cytosol] + H2O [cytosol] + Glycerol 2-phosphate [periplasm] → ADP C10H12N5O10P2 [cytosol] + H+ [cytosol] + Glycerol 2-phosphate [cytosol] + Phosphate [cytosol]

155. Sn-Glycerol 3-phosphate transport via ABC system (periplasm), EC 3.6.3.20
   ATP C10H12N5O13P3 [cytosol] + H2O [cytosol] + Glycerol 3-phosphate [periplasm] → ADP C10H12N5O10P2 [cytosol] + H+ [cytosol] + Phosphate [cytosol] + Glycerol 3-phosphate [cytosol]

156. Glycerol-3-phosphate : phosphate antiporter (periplasm)
   Phosphate [cytosol] + Glycerol 3-phosphate [periplasm] → Phosphate [periplasm] + Glycerol 3-phosphate [cytosol]

157. D-glycerate transport via proton symport, reversible (periplasm)
   (R)-Glycerate [periplasm] + H+ [periplasm] ⇌ H+ [cytosol] + (R)-Glycerate [cytosol]

158. Glycolate transport via proton symport, reversible (periplasm)
   Glycolate C2H3O3 [periplasm] + H+ [periplasm] ⇌ H+ [cytosol] + Glycolate C2H3O3 [cytosol]

159. Glycolate transport via sodium symport (periplasm)
   Glycolate C2H3O3 [periplasm] + Sodium [periplasm] → Sodium [cytosol] + Glycolate C2H3O3 [cytosol]

160. Glycerol transport via channel (periplasm)
   Glycerol [cytosol] ⇌ Glycerol [periplasm]

161. Glycine transport in via proton symport (periplasm)
   Glycine [periplasm] + H+ [periplasm] → H+ [cytosol] + Glycine [cytosol]

162. Glycine transport in via sodium symport (periplasm)
   Glycine [periplasm] + Sodium [periplasm] → Sodium [cytosol] + Glycine [cytosol]

163. Guanosine transport in via proton symport (periplasm)
   Guanosine [periplasm] + H+ [periplasm] → H+ [cytosol] + Guanosine [cytosol]

164. Guanine transport in via proton symport (periplasm)
   Guanine [periplasm] + H+ [periplasm] → H+ [cytosol] + Guanine [cytosol]

165. Guanine transport via diffusion (periplasm)
   Guanine [periplasm] ⇌ Guanine [cytosol]

166. H2O transport via diffusion (periplasm)
   H2O [periplasm] ⇌ H2O [cytosol]

167. H2s transport (periplasm)
   Hydrogen sulfide [cytosol] → Hydrogen sulfide [periplasm]

168. Hydrogen transport diffusion (periplasm)
   Hydrogen [periplasm] ⇌ Hydrogen [cytosol]

169. 3-hydroxycinnamic acid transport via proton symport, reversible (periplasm)
   3-hydroxycinnamic acid [periplasm] + H+ [periplasm] ⇌ H+ [cytosol] + 3-hydroxycinnamic acid [cytosol]

170. Hexanoate transport via proton symport, reversible (periplasm)
   H+ [periplasm] + Hexanoate (n-C6:0) [periplasm] ⇌ Hexanoate (n-C6:0) [cytosol] + H+ [cytosol]